Transport in Bradyrhizobium elkanii WSM2783
Subsystem of EMBL GEMs Bradyrhizobium elkanii WSM2783, a genome-scale metabolic model of Bradyrhizobium elkanii WSM2783. It holds 78 reactions and 103 genes.
The model file names no subsystems; reactions are grouped by the subsystem or pathway that their identifiers have in BiGG, VMH, KEGG or MetaCyc, so a group may be only a fragment of its pathway.

- Adenosine [extracellular space] + H+ [extracellular space] → Adenosine [cytosol] + H+ [cytosol]. Adenosine transport in via proton symport, encoded by WP_035690468.1.
- ATP [cytosol] + H2O [cytosol] + L-Alanine [extracellular space] → ADP [cytosol] + L-Alanine [cytosol] + H+ [cytosol] + Phosphate [cytosol]. L-alanine transport via ABC system, encoded by (WP_028162043.1 and WP_028164695.1 and WP_028164930.1 and WP_028167115.1 and WP_028167788.1) or (WP_028166346.1 and WP_028166347.1 and WP_028166348.1 and WP_028166349.1 and WP_028168099.1).
- L-Arabinose [extracellular space] + H+ [extracellular space] ⇌ L-Arabinose [cytosol] + H+ [cytosol]. L-arabinose transport via proton symport, encoded by WP_028167128.1 or WP_051397192.1.
- ATP [cytosol] + H2O [cytosol] + L-Aspartate [extracellular space] → ADP [cytosol] + L-Aspartate [cytosol] + H+ [cytosol] + Phosphate [cytosol]. L-aspartate transport via ABC system (EC 3.6.3.21), encoded by WP_028168054.1 and WP_028168055.1 and WP_028168056.1 and WP_028168057.1.
- L-Aspartate [extracellular space] + H+ [extracellular space] ⇌ L-Aspartate [cytosol] + H+ [cytosol]. L aspartate reversible transport via proton symport, encoded by WP_028167897.1.
- ATP [cytosol] + H2O [cytosol] + Butanesulfonate [extracellular space] → ADP [cytosol] + H+ [cytosol] + Phosphate [cytosol] + Butanesulfonate [cytosol]. Butanesulfonate transport via ABC system, encoded by WP_028161893.1 and WP_028168786.1 and WP_035691168.1.
- ATP [cytosol] + Calcium [cytosol] + H2O [cytosol] → ADP [cytosol] + H+ [cytosol] + Phosphate [cytosol] + Calcium [extracellular space]. Calcium efflux  via ABC system (EC 3.6.3, 3.6.3.8), encoded by WP_035691675.1.
- Calcium [cytosol] + H+ [extracellular space] ⇌ H+ [cytosol] + Calcium [extracellular space]. Calcium transport inout via proton antiporter, encoded by WP_028166998.1.
- Cadmium [cytosol] + H+ [extracellular space] + Potassium [extracellular space] → H+ [cytosol] + Potassium [cytosol] + Cadmium [extracellular space]. Cadminum transport out via antiport, encoded by WP_051397021.1.
- ATP [cytosol] + H2O [cytosol] + Choline sulfate [extracellular space] → ADP [cytosol] + H+ [cytosol] + Phosphate [cytosol] + Choline sulfate [cytosol]. Choline sulfate transport in via ABC system, no gene assigned.
- Citrate [extracellular space] + H+ [extracellular space] + Nickel [extracellular space] → Citrate [cytosol] + H+ [cytosol] + Nickel [cytosol]. Citrate transport in via Ni complex, no gene assigned.
- H+ [extracellular space] + Chromate [cytosol] → H+ [cytosol] + Chromate [extracellular space]. Chromate transport out via proton antiport, encoded by WP_051396933.1.
- Cytosine [extracellular space] + H+ [extracellular space] → Cytosine [cytosol] + H+ [cytosol]. Cytosine transport in via proton symport, encoded by WP_035690468.1.
- Cytidine [extracellular space] + H+ [extracellular space] → Cytidine [cytosol] + H+ [cytosol]. Cytidine transport in via proton symport, encoded by WP_028166311.1.
- H+ [extracellular space] + Dextrin [extracellular space] → H+ [cytosol] + Dextrin [cytosol]. Dextrin transport in via proton symport, no gene assigned.
- ATP [cytosol] + H2O [cytosol] + Ethanesulfonate [extracellular space] → ADP [cytosol] + H+ [cytosol] + Phosphate [cytosol] + Ethanesulfonate [cytosol]. Ethanesulfonate transport via ABC system, encoded by WP_028161893.1 and WP_028168786.1 and WP_035691168.1.
- ATP [cytosol] + H2O [cytosol] + Fe2+ [extracellular space] → ADP [cytosol] + Fe2+ [cytosol] + H+ [cytosol] + Phosphate [cytosol]. Iron (II) transport via ABC system, encoded by WP_028164645.1 or WP_028166271.1 or (WP_051396693.1 and WP_063623374.1).
- ATP [cytosol] + H2O [cytosol] + Fe3+ [extracellular space] → ADP [cytosol] + Fe3+ [cytosol] + H+ [cytosol] + Phosphate [cytosol]. Iron (III) transport via ABC system (EC 3.6.3.30), encoded by WP_051396693.1 and WP_063623374.1.
- Phosphoenolpyruvate [cytosol] + D-Fructose [extracellular space] → D-Fructose 1-phosphate [cytosol] + Pyruvate [cytosol]. D-fructose transport via PEP:Pyr PTS, encoded by WP_027581007.1 or (WP_027581007.1 and WP_028164205.1 and WP_051396642.1).
- Fumarate [extracellular space] + H+ [extracellular space] ⇌ Fumarate [cytosol] + H+ [cytosol]. Fumarate reversible transport via symport, encoded by WP_028169065.1.
- D-Galactonate [extracellular space] + H+ [extracellular space] ⇌ D-Galactonate [cytosol] + H+ [cytosol]. D-galactonate transport via proton symport, reversible, encoded by WP_051396828.1 or WP_063623448.1.
- H+ [extracellular space] + D Galactarate [extracellular space] → H+ [cytosol] + D Galactarate [cytosol]. Galactarate transport in via proton symport, encoded by WP_063623448.1.
- D-Galacturonate [extracellular space] + H+ [extracellular space] ⇌ D-Galacturonate [cytosol] + H+ [cytosol]. D-galacturonate transport via proton symport, reversible, encoded by WP_028167241.1 or WP_035688745.1.
- ATP [cytosol] + H2O [cytosol] + D-Glucose [extracellular space] → ADP [cytosol] + D-Glucose [cytosol] + H+ [cytosol] + Phosphate [cytosol]. D-glucose transport via ABC system (EC 3.6.3.17), encoded by WP_028161555.1 and WP_028166450.1 and WP_051396648.1.
- D-Glucuronate [extracellular space] + H+ [extracellular space] ⇌ D-Glucuronate [cytosol] + H+ [cytosol]. D-glucuronate transport via proton symport, reversible, encoded by WP_028167241.1 or WP_035688745.1 or WP_035690246.1.
- ATP [cytosol] + H2O [cytosol] + L-Glutamate [extracellular space] → ADP [cytosol] + L-Glutamate [cytosol] + H+ [cytosol] + Phosphate [cytosol]. L-glutamate transport via ABC system (EC 3.6.3.21), encoded by WP_028168054.1 and WP_028168055.1 and WP_028168056.1 and WP_028168057.1.
- L-Glutamate [extracellular space] + H+ [extracellular space] ⇌ L-Glutamate [cytosol] + H+ [cytosol]. L glutamate transport via proton symport  reversible, encoded by WP_028167897.1.
- L-Glutamate [extracellular space] + Sodium [extracellular space] → L-Glutamate [cytosol] + Sodium [cytosol]. Na+/glutamate symport, encoded by WP_028167897.1.
- ATP [cytosol] + H2O [cytosol] + Glycine [periplasm] → ADP [cytosol] + Glycine [cytosol] + H+ [cytosol] + Phosphate [cytosol]. Glycine transport via ABC system, encoded by WP_028166840.1 and WP_028166841.1 and WP_028166842.1 and WP_028166843.1.
- Glycine betaine [extracellular space] + H+ [extracellular space] ⇌ Glycine betaine [cytosol] + H+ [cytosol]. Glycine betaine transport via proton symport, reversible, no gene assigned.
- ATP [cytosol] + H2O [cytosol] + Glycerol 3-phosphate [extracellular space] → ADP [cytosol] + Glycerol 3-phosphate [cytosol] + H+ [cytosol] + Phosphate [cytosol]. Sn-Glycerol 3-phosphate transport via ABC system (EC 3.6.3.20), encoded by (WP_028161980.1 and WP_028166448.1 and WP_028167182.1) or (WP_028164602.1 and WP_028167317.1 and WP_028167318.1 and WP_035689926.1) or (WP_028167181.1 and WP_028168668.1 and WP_051396483.1 and WP_080663980.1).
- ATP [cytosol] + H2O [cytosol] + Hexanesulfonate [extracellular space] → ADP [cytosol] + H+ [cytosol] + Phosphate [cytosol] + Hexanesulfonate [cytosol]. Hexanesulfonate transport via ABC system, encoded by WP_028161893.1 and WP_028168786.1 and WP_035691168.1.
- Hg2+ [extracellular space] ⇌ Hg2+ [cytosol]. Mercury transport, no gene assigned.
- H+ [extracellular space] + 4-Hydroxyphenylacetate [extracellular space] ⇌ H+ [cytosol] + 4-Hydroxyphenylacetate [cytosol]. Ydroxyphenylacetate transport in via proton symporter, encoded by WP_028162574.1.
- ATP [cytosol] + H2O [cytosol] + L-Isoleucine [extracellular space] → ADP [cytosol] + H+ [cytosol] + L-Isoleucine [cytosol] + Phosphate [cytosol]. L-isoleucine transport via ABC system, encoded by (WP_028162043.1 and WP_028164695.1 and WP_028164930.1 and WP_028167115.1 and WP_028167788.1) or (WP_028166346.1 and WP_028166347.1 and WP_028166348.1 and WP_028166349.1 and WP_028168099.1).
- H+ [extracellular space] + Inosine [extracellular space] → H+ [cytosol] + Inosine [cytosol]. Inosine transport in via proton symport, encoded by WP_035690468.1.
- H+ [extracellular space] + Myo-Inositol [extracellular space] ⇌ H+ [cytosol] + Myo-Inositol [cytosol]. Inositol transport in via proton symport, no gene assigned.
- ATP [cytosol] + H2O [cytosol] + Isethionate [extracellular space] → ADP [cytosol] + H+ [cytosol] + Phosphate [cytosol] + Isethionate [cytosol]. Isethionate transport via ABC system, encoded by WP_028161893.1 and WP_028168786.1 and WP_035691168.1.
- ATP [cytosol] + H2O [cytosol] + Potassium [extracellular space] → ADP [cytosol] + H+ [cytosol] + Potassium [cytosol] + Phosphate [cytosol]. Potassium ABC transporter (EC 3.6.3.12), encoded by WP_028166553.1 and WP_028166554.1 and WP_028166555.1.
- Potassium [extracellular space] → Potassium [cytosol]. Potassium transport via uniport (facilitated diffusion), encoded by WP_028163503.1.
- ATP [cytosol] + H2O [cytosol] + L-Leucine [extracellular space] → ADP [cytosol] + H+ [cytosol] + L-Leucine [cytosol] + Phosphate [cytosol]. L-leucine transport via ABC system, encoded by (WP_028162043.1 and WP_028164695.1 and WP_028164930.1 and WP_028167115.1 and WP_028167788.1) or (WP_028166346.1 and WP_028166347.1 and WP_028166348.1 and WP_028166349.1 and WP_028167790.1) or (WP_028166346.1 and WP_028166347.1 and WP_028166348.1 and WP_028166349.1 and WP_028168099.1).
- L-Lactate [cytosol] + H+ [extracellular space] → H+ [cytosol] + L-Lactate [extracellular space]. L LACt3, encoded by WP_035689830.1.
- L-Lysine [cytosol] + H+ [extracellular space] → H+ [cytosol] + L-Lysine [extracellular space]. L lysine transport out via proton antiport reversible, encoded by WP_028162970.1.
- H+ [extracellular space] + L-Malate [extracellular space] ⇌ H+ [cytosol] + L-Malate [cytosol]. L malate reversible transport via proton symport, encoded by WP_028169065.1.
- ATP [cytosol] + H2O [cytosol] + Maltose [extracellular space] → ADP [cytosol] + H+ [cytosol] + Maltose [cytosol] + Phosphate [cytosol]. Maltose transport via ABC system (EC 3.6.3.19), encoded by (WP_028161555.1 and WP_028166450.1 and WP_051396648.1) or (WP_028164366.1 and WP_028164605.1 and WP_028166448.1).
- ATP [cytosol] + H2O [cytosol] + Maltoheptaose [extracellular space] → ADP [cytosol] + H+ [cytosol] + Maltoheptaose [cytosol] + Phosphate [cytosol]. MALTHPabc, encoded by WP_028161555.1 and WP_028166450.1 and WP_051396648.1.
- Phosphoenolpyruvate [cytosol] + D-Mannose [extracellular space] → D-Mannose 6-phosphate [cytosol] + Pyruvate [cytosol]. D-mannose transport via PEP:Pyr PTS, encoded by WP_027581007.1 and WP_028164205.1 and WP_051396642.1.
- ATP [cytosol] + H2O [cytosol] + L-Methionine [extracellular space] → ADP [cytosol] + H+ [cytosol] + L-Methionine [cytosol] + Phosphate [cytosol]. L-methionine transport via ABC system, encoded by WP_028162065.1 and WP_028162066.1 and WP_028168784.1.
- Magnesium [extracellular space] → Magnesium [cytosol]. Magnesium transport in/out via permease (no H+), encoded by WP_028163987.1.
- H+ [extracellular space] + Mn2+ [extracellular space] → H+ [cytosol] + Mn2+ [cytosol]. Manganese transport in via proton symport, encoded by WP_028162899.1 or WP_028167957.1.
- ATP [cytosol] + H2O [cytosol] + Methanesulfonate [extracellular space] → ADP [cytosol] + H+ [cytosol] + Methanesulfonate [cytosol] + Phosphate [cytosol]. Methanesulfonate transport via ABC system, encoded by WP_028161893.1 and WP_028168786.1 and WP_035691168.1.
- H+ [periplasm] + Undecaprenyl diphosphate galactose-rhamnose-mannose-abequose-acetyl [cytosol] → H+ [cytosol] + Undecaprenyl diphosphate galactose-rhamnose-mannose-abequose-acetyl [periplasm]. O-antigen unit (O5) translocase, no gene assigned.
- Undecaprenyl diphosphate galactose-rhamnose-mannose-abequose-acetyl [periplasm] → Undecaprenyl diphosphate galactose-rhamnose-mannose-abequose-acetyl [extracellular space]. O-antigen unit (O5) translocase, no gene assigned.
- H+ [extracellular space] + Phenylacetic acid [extracellular space] ⇌ H+ [cytosol] + Phenylacetic acid [cytosol]. PACt2r, no gene assigned.
- Phthiocerol dimycocerosate A (Mtb) [cytosol] → Phthiocerol dimycocerosate A (Mtb) [extracellular space]. Pdima translocase, no gene assigned.
- ATP [cytosol] + H2O [cytosol] + Phosphate [extracellular space] → ADP [cytosol] + H+ [cytosol] + 2 Phosphate [cytosol]. Phosphate transport via ABC system (EC 3.6.3.27), encoded by WP_028163449.1 and WP_028163451.1 and WP_028163452.1 and WP_035689936.1.
- 3 Sodium [extracellular space] + Phosphate [extracellular space] → 3 Sodium [cytosol] + Phosphate [cytosol]. Phosphate transport in/out via three Na+ symporter, encoded by WP_028166832.1.
- ATP [cytosol] + H2O [cytosol] + Putrescine [extracellular space] → ADP [cytosol] + H+ [cytosol] + Phosphate [cytosol] + Putrescine [cytosol]. Putrescine transport via ABC system (EC 3.6.3.31), encoded by WP_028167015.1 and WP_028167016.1 and WP_028167017.1 and WP_035691283.1.
- Putrescine [cytosol] + Agmatine [periplasm] ⇌ Agmatine [cytosol] + Putrescine [periplasm]. Agmatine/putrescine antiporter (periplasm), encoded by WP_028165711.1.
- Quinate [extracellular space] ⇌ Quinate [periplasm]. QUINtex, encoded by WP_080663621.1.
- ATP [cytosol] + H2O [cytosol] + D-Ribose [extracellular space] → ADP [cytosol] + H+ [cytosol] + Phosphate [cytosol] + D-Ribose [cytosol]. D-ribose transport via ABC system (EC 3.6.3.17), encoded by WP_028161555.1 and WP_028166450.1 and WP_051396648.1.
- H+ [extracellular space] + Shikimate [extracellular space] ⇌ H+ [cytosol] + Shikimate [cytosol]. SKMt2, encoded by WP_028162738.1.
- H+ [extracellular space] + Sulfate [extracellular space] → H+ [cytosol] + Sulfate [cytosol]. Sulfate transport in via proton symport, encoded by WP_028161775.1 or WP_028162618.1 or WP_028165687.1.
- Sulfur [extracellular space] ⇌ Sulfur [cytosol]. Sulfur diffusion, spontaneous (no gene).
- ATP [cytosol] + H2O [cytosol] + Sulfoacetate [extracellular space] → ADP [cytosol] + H+ [cytosol] + Phosphate [cytosol] + Sulfoacetate [cytosol]. Sulfoacetate transport via ABC system, encoded by WP_028161893.1 and WP_028168786.1 and WP_035691168.1.
- ATP [cytosol] + H2O [cytosol] + Sulfate [extracellular space] → ADP [cytosol] + H+ [cytosol] + Phosphate [cytosol] + Sulfate [cytosol]. Sulfate transport via ABC system (EC 3.6.3.25), encoded by WP_028169391.1.
- Succinate [cytosol] + L-tartrate [extracellular space] ⇌ L-tartrate [cytosol] + Succinate [extracellular space]. Tartrate/succinate antiporter, encoded by WP_028162446.1.
- ATP [cytosol] + H2O [cytosol] + Taurine [extracellular space] → ADP [cytosol] + H+ [cytosol] + Phosphate [cytosol] + Taurine [cytosol]. Taurine transport via ABC system (EC 3.6.3.36), encoded by (WP_028161893.1 and WP_028168786.1 and WP_035691168.1) or (WP_028167910.1 and WP_028168081.1 and WP_028168082.1).
- H+ [extracellular space] + Thymidine [extracellular space] → H+ [cytosol] + Thymidine [cytosol]. Thymidine transport in via proton symport, encoded by WP_028166311.1.
- ATP [cytosol] + H2O [cytosol] + Trehalose [extracellular space] → ADP [cytosol] + H+ [cytosol] + Phosphate [cytosol] + Trehalose [cytosol]. Trehalose  transport via ABC system, encoded by WP_028161555.1 and WP_028166450.1 and WP_051396648.1.
- ATP [cytosol] + H2O [cytosol] + Thiosulfate [extracellular space] → ADP [cytosol] + H+ [cytosol] + Phosphate [cytosol] + Thiosulfate [cytosol]. Thiosulfate transport via ABC system (EC 3.6.3.25), encoded by WP_028169391.1.
- ATP [cytosol] + H2O [cytosol] + L-Valine [extracellular space] → ADP [cytosol] + H+ [cytosol] + Phosphate [cytosol] + L-Valine [cytosol]. L-valine transport via ABC system, encoded by (WP_028162043.1 and WP_028164695.1 and WP_028164930.1 and WP_028167115.1 and WP_028167788.1) or (WP_028166346.1 and WP_028166347.1 and WP_028166348.1 and WP_028166349.1 and WP_028168099.1).
- ATP [cytosol] + H2O [cytosol] + D-Xylose [extracellular space] → ADP [cytosol] + H+ [cytosol] + Phosphate [cytosol] + D-Xylose [cytosol]. D-xylose transport via ABC system, encoded by (WP_028161555.1 and WP_028166450.1 and WP_051396648.1) or (WP_028164678.1 and WP_028164679.1 and WP_028164680.1) or (WP_028164684.1 and WP_028164685.1 and WP_080663780.1).
- H+ [extracellular space] + D-Xylose [extracellular space] → H+ [cytosol] + D-Xylose [cytosol]. D-xylose transport in via proton symport, encoded by WP_051397192.1.
- Citrate [extracellular space] + H+ [extracellular space] + Zinc [extracellular space] → Citrate [cytosol] + H+ [cytosol] + Zinc [cytosol]. Citrate transport in via Zn complex, no gene assigned.
- Zinc [cytosol] + H+ [extracellular space] + Potassium [extracellular space] → H+ [cytosol] + Potassium [cytosol] + Zinc [extracellular space]. Zinc transport out via antiport, encoded by WP_051397021.1.
- ATP [cytosol] + H2O [cytosol] + Cu2+ [extracellular space] → ADP [cytosol] + Cu2+ [cytosol] + H+ [cytosol] + Phosphate [cytosol]. Copper transport via ABC system (EC 3.6.3.4), encoded by WP_028164529.1.
- ATP [cytosol] + Cu2+ [cytosol] + H2O [cytosol] → ADP [cytosol] + H+ [cytosol] + Phosphate [cytosol] + Cu2+ [extracellular space]. Copper export via ATPase (EC 3.6.3.4), encoded by WP_028164529.1 or WP_028165399.1 or WP_051397235.1 or WP_051397387.1.